Purine metabolism in an organism or community that the file does not name
Subsystem of MEint1091_SEED_model (celawson87/reverseEcology), a genome-scale metabolic model of an organism or community that the file does not name. It holds 23 reactions and 16 genes.
The model file names no subsystems; reactions are grouped by the subsystem or pathway that their identifiers have in BiGG, VMH, KEGG or MetaCyc, so a group may be only a fragment of its pathway.

1. GMP:pyrophosphate phosphoribosyltransferase (rxn00915_c0), EC 2.4.2.7
   Guanine + PRPP -> GMP + PPi  (cytosol_0)
   Genes: kb|g.261703.CDS.522

2. ATP:(d)GMP phosphotransferase (rxn00239_c0), EC 2.7.4.8
   ATP + GMP <-> ADP + GDP  (cytosol_0)
   Genes: kb|g.261703.CDS.779

3. ATP:nucleoside-diphosphate phosphatransferase (rxn00839_c0), EC 2.7.4.6
   ATP + dADP <-> dATP + ADP  (cytosol_0)
   Genes: kb|g.261703.CDS.359

4. ATP:GTP 3'-pyrophosphotransferase (rxn00303_c0), EC 2.7.6.5
   ATP + GTP <-> AMP + Guanosine 5'-triphosphate,3'-diphosphate  (cytosol_0)
   Genes: kb|g.261703.CDS.985

5. IMP 1,2-hydrolase (decyclizing) (rxn00832_c0), EC 3.5.4.10
   IMP + H2O <-> FAICAR  (cytosol_0)
   Genes: kb|g.261703.CDS.1616 and kb|g.261703.CDS.1616

6. 10-Formyltetrahydrofolate:5'-phosphoribosyl-5-amino-4- (rxn03137_c0), EC 2.1.2.3
   10-Formyltetrahydrofolate + AICAR <-> Tetrahydrofolate + FAICAR  (cytosol_0)
   Genes: kb|g.261703.CDS.1616 and kb|g.261703.CDS.1616

7. 1-(5'-Phosphoribosyl)-5-amino-4-(N-succinocarboxamide)-imidazole (rxn03136_c0), EC 4.3.2.2
   SAICAR <-> AICAR + Fumarate  (cytosol_0)
   Genes: kb|g.261703.CDS.1741

8. N6-(1,2-Dicarboxyethyl)AMP AMP-lyase (rxn00800_c0), EC 4.3.2.2
   Adenylosuccinate <-> AMP + Fumarate  (cytosol_0)
   Genes: kb|g.261703.CDS.1741

9. ATP:nucleoside-diphosphate phosphatransferase (rxn00515_c0), EC 2.7.4.6
   ATP + IDP <-> ITP + ADP  (cytosol_0)
   Genes: kb|g.261703.CDS.359

10. Xanthine:NAD+ oxidoreductase (rxn01297_c0), EC 1.1.1.204
   HYXN + H2O + NAD <-> H+ + XAN + NADH  (cytosol_0)
   Genes: kb|g.261703.CDS.200 or (kb|g.261703.CDS.1210 or kb|g.261703.CDS.202) or kb|g.261703.CDS.201

11. xanthine:NAD+ oxidoreductase (rxn01522_c0), EC 1.1.1.204
   XAN + H2O + NAD -> H+ + Urate + NADH  (cytosol_0)
   Genes: kb|g.261703.CDS.200 and (kb|g.261703.CDS.1210 or kb|g.261703.CDS.202) and kb|g.261703.CDS.201

12. XMP:pyrophosphate phosphoribosyltransferase (rxn01544_c0), EC 2.4.2.22
   XAN + PRPP -> XMP + PPi  (cytosol_0)
   Genes: kb|g.261703.CDS.522

13. Xanthosine-5'-phosphate:L-glutamine amido-ligase (AMP-forming) (rxn00917_c0), EC 6.3.5.2
   ATP + XMP + H2O + L-Glutamine -> H+ + AMP + GMP + PPi + L-Glutamate  (cytosol_0)
   Genes: kb|g.261703.CDS.1602

14. IMP:NAD+ oxidoreductase (rxn00834_c0), EC 1.1.1.205
   IMP + H2O + NAD <-> H+ + XMP + NADH  (cytosol_0)
   Genes: kb|g.261703.CDS.449

15. IMP:L-aspartate ligase (GDP-forming) (rxn00838_c0), EC 6.3.4.4
   IMP + L-Aspartate + GTP -> 2 H+ + Phosphate + Adenylosuccinate + GDP  (cytosol_0)
   Genes: kb|g.261703.CDS.1383 or kb|g.261703.CDS.1742

16. Guanine aminohydrolase (rxn01225_c0), EC 3.5.4.3
   Guanine + H+ + H2O -> XAN + NH3  (cytosol_0)
   Genes: kb|g.261703.CDS.1101

17. ATP:(d)GMP phosphotransferase (rxn01509_c0), EC 2.7.4.8
   dGMP + ATP <-> dGDP + ADP  (cytosol_0)
   Genes: kb|g.261703.CDS.779

18. ATP:nucleoside-diphosphate phosphatransferase (rxn01353_c0), EC 2.7.4.6
   ATP + dGDP <-> dGTP + ADP  (cytosol_0)
   Genes: kb|g.261703.CDS.359

19. dGTP triphosphohydrolase (rxn01352_c0), EC 3.1.5.1
   dGTP + H2O <-> H+ + Deoxyguanosine + Triphosphate  (cytosol_0)
   Genes: kb|g.261703.CDS.1467

20. ATP:nucleoside-diphosphate phosphatransferase (rxn00237_c0), EC 2.7.4.6
   ATP + GDP <-> GTP + ADP  (cytosol_0)
   Genes: kb|g.261703.CDS.359

21. ATP phosphohydrolase (protein-secreting) (rxn00062_c0), EC 3.6.3.50
   ATP + H2O -> H+ + Phosphate + ADP  (cytosol_0)
   Genes: unknown gene

22. rxn04457 (rxn04457_c0)
   H+ + 5-Hydroxy-2-oxo-4-ureido-2,5-dihydro-1H-imidazole-5-carboxylate -> CO2 + (R)-Allantoin  (cytosol_0)
   Genes: unknown gene

23. rxn04456 (rxn04456_c0), EC 4.1.1.-
   H+ + 5-Hydroxy-2-oxo-4-ureido-2,5-dihydro-1H-imidazole-5-carboxylate -> Allantoin + CO2  (cytosol_0)
   Genes: unknown gene